Pathway: Arginine and proline metabolism - Escherichia coli O18:K1:H7 IHE3034 (ExPEC)
KEGG pathway eih00330
Organism: Escherichia coli O18:K1:H7 IHE3034 (ExPEC) (Prokaryotes > Bacteria > Enterobacteria > Escherichia)
Derived from the reference map by orthology, which does not show that the pathway is active here.
Class: Metabolism > Amino acid metabolism

Arginine succinyltransferase pathway, arginine => glutamate (module M00879, complete in this genome):
1) L-Arginine => N2-Succinyl-L-arginine. Succinyl-CoA + L-Arginine <=> CoA + N2-Succinyl-L-arginine (R00832, EC 2.3.1.109). Catalysed by arginine N-succinyltransferase: astA (ECOK1_1867).
2) N2-Succinyl-L-arginine => N2-Succinyl-L-ornithine. N2-Succinyl-L-arginine + 2 H2O <=> N2-Succinyl-L-ornithine + CO2 + 2 Ammonia (R04189, EC 3.5.3.23). Catalysed by succinylarginine dihydrolase: astB (ECOK1_1865).
3) N2-Succinyl-L-ornithine => N-Succinyl-L-glutamate 5-semialdehyde. N2-Succinyl-L-ornithine + 2-Oxoglutarate <=> N-Succinyl-L-glutamate 5-semialdehyde + L-Glutamate (R04217, EC 2.6.1.81). Catalysed by succinylornithine aminotransferase: argM (ECOK1_1868).
4) N-Succinyl-L-glutamate 5-semialdehyde => N-Succinyl-L-glutamate. N-Succinyl-L-glutamate 5-semialdehyde + NAD+ + H2O <=> N-Succinyl-L-glutamate + NADH + H+ (R05049, EC 1.2.1.71). Catalysed by succinylglutamic semialdehyde dehydrogenase: astD (ECOK1_1866).
5) N-Succinyl-L-glutamate => L-Glutamate. N-Succinyl-L-glutamate + H2O <=> L-Glutamate + Succinate (R00411, EC 3.5.1.96). Catalysed by succinylglutamate desuccinylase: astE (ECOK1_1864).

Polyamine biosynthesis, arginine => agmatine => putrescine => spermidine (module M00133, complete in this genome):
1) L-Arginine => Agmatine. L-Arginine <=> Agmatine + CO2 (R00566, EC 4.1.1.19). Catalysed by arginine decarboxylase: speA (ECOK1_3327).
2) Agmatine => Putrescine. Agmatine + H2O <=> Putrescine + Urea (R01157, EC 3.5.3.11). Catalysed by agmatinase: speB (ECOK1_3325).
3) New starting compound: S-Adenosyl-L-methionine => S-Adenosylmethioninamine. S-Adenosyl-L-methionine + H+ <=> S-Adenosylmethioninamine + CO2 (R00178, EC 4.1.1.50). Catalysed by S-adenosylmethionine decarboxylase: speD (ECOK1_0122).
4) S-Adenosylmethioninamine + Putrescine => Spermidine. S-Adenosylmethioninamine + Putrescine <=> 5'-Methylthioadenosine + Spermidine (R01920, EC 2.5.1.16). Catalysed by spermidine synthase: speE (ECOK1_0123).

Proline biosynthesis, glutamate => proline (module M00015, complete in this genome):
1) L-Glutamate => L-Glutamyl 5-phosphate. ATP + L-Glutamate <=> ADP + L-Glutamyl 5-phosphate (R00239, EC 2.7.2.11). Catalysed by glutamate 5-kinase: proB (ECOK1_0265).
2) L-Glutamyl 5-phosphate => L-Glutamate 5-semialdehyde. L-Glutamate 5-semialdehyde + Orthophosphate + NADP+ <=> L-Glutamyl 5-phosphate + NADPH + H+ (R03313, EC 1.2.1.41). Catalysed by glutamate-5-semialdehyde dehydrogenase: proA (ECOK1_0266).
3) L-Glutamate 5-semialdehyde <=> (S)-1-Pyrroline-5-carboxylate. L-Glutamate 5-semialdehyde <=> (S)-1-Pyrroline-5-carboxylate + H2O (R03314). Non-enzymatic.
4) (S)-1-Pyrroline-5-carboxylate <=> L-Proline. L-Proline + NADP+ <=> (S)-1-Pyrroline-5-carboxylate + NADPH + H+ (R01251, EC 1.5.1.2). Catalysed by pyrroline-5-carboxylate reductase: proC (ECOK1_0365).

Proline degradation, proline => glutamate (module M00970, complete in this genome):
1) L-Proline => (S)-1-Pyrroline-5-carboxylate. L-Proline + Quinone <=> (S)-1-Pyrroline-5-carboxylate + Hydroquinone (R01253, EC 1.5.5.2). Catalysed by RHH-type transcriptional regulator, proline utilization regulon repressor / proline dehydrogenase / delta 1-pyrroline-5-carboxylate dehydrogenase: putA (ECOK1_1066).
2) (S)-1-Pyrroline-5-carboxylate <=> L-Glutamate 5-semialdehyde. L-Glutamate 5-semialdehyde <=> (S)-1-Pyrroline-5-carboxylate + H2O (R03314). Non-enzymatic.
3) L-Glutamate 5-semialdehyde => L-Glutamate. L-Glutamate 5-semialdehyde + NADP+ + H2O <=> L-Glutamate + NADPH + H+ (R13148, EC 1.2.1.88). Catalysed by RHH-type transcriptional regulator, proline utilization regulon repressor / proline dehydrogenase / delta 1-pyrroline-5-carboxylate dehydrogenase: putA.

Further reactions:
* (S)-1-Pyrroline-5-carboxylate <=> L-Proline. L-Proline + NAD+ <=> (S)-1-Pyrroline-5-carboxylate + NADH + H+ (R01248, EC 1.5.1.2). Catalysed by pyrroline-5-carboxylate reductase: proC.
* L-Ornithine => Putrescine. L-Ornithine <=> Putrescine + CO2 (R00670, EC 4.1.1.17). Catalysed by ornithine decarboxylase: speF (ECOK1_0701), speC (ECOK1_3354).
* 4-Aminobutyraldehyde => 4-Aminobutanoate. 4-Aminobutyraldehyde + NAD+ + H2O <=> 4-Aminobutanoate + NADH + H+ (R02549, EC 1.2.1.19). Catalysed by aminobutyraldehyde dehydrogenase: ydcW (ECOK1_1607).
* Putrescine => N-Acetylputrescine. Acetyl-CoA + Putrescine <=> CoA + N-Acetylputrescine (R01154, EC 2.3.1.57). Catalysed by diamine N-acetyltransferase: ECOK1_1701.
* Putrescine => 4-Aminobutyraldehyde. Putrescine + 2-Oxoglutarate <=> 4-Aminobutyraldehyde + L-Glutamate (R01155, EC 2.6.1.82). Catalysed by putrescine aminotransferase: rocD (ECOK1_3505).
* Creatinine => N-Methylhydantoin. Creatinine + H2O <=> N-Methylhydantoin + Ammonia (R02922, EC 3.5.4.21). Catalysed by cytosine/creatinine deaminase: codA (ECOK1_0333).
* L-Glutamate 5-semialdehyde => L-Glutamate. L-Glutamate 5-semialdehyde + NAD+ + H2O <=> L-Glutamate + NADH + H+ (R00245, EC 1.2.1.88). Catalysed by RHH-type transcriptional regulator, proline utilization regulon repressor / proline dehydrogenase / delta 1-pyrroline-5-carboxylate dehydrogenase: putA.
* (S)-1-Pyrroline-5-carboxylate => L-Glutamate. (S)-1-Pyrroline-5-carboxylate + NAD+ + 2 H2O <=> L-Glutamate + NADH + H+ (R00707, EC 1.2.1.88). Catalysed by RHH-type transcriptional regulator, proline utilization regulon repressor / proline dehydrogenase / delta 1-pyrroline-5-carboxylate dehydrogenase: putA.
* L-1-Pyrroline-3-hydroxy-5-carboxylate => Hydroxyproline. Hydroxyproline + NAD+ <=> L-1-Pyrroline-3-hydroxy-5-carboxylate + NADH + H+ (R03291, EC 1.5.1.2). Catalysed by pyrroline-5-carboxylate reductase: proC.
* L-1-Pyrroline-3-hydroxy-5-carboxylate => Hydroxyproline. Hydroxyproline + NADP+ <=> L-1-Pyrroline-3-hydroxy-5-carboxylate + NADPH + H+ (R03293, EC 1.5.1.2). Catalysed by pyrroline-5-carboxylate reductase: proC.
* L-4-Hydroxyglutamate semialdehyde => L-erythro-4-Hydroxyglutamate. L-erythro-4-Hydroxyglutamate + NADH + H+ <=> L-4-Hydroxyglutamate semialdehyde + NAD+ + H2O (R05051, EC 1.2.1.88). Catalysed by RHH-type transcriptional regulator, proline utilization regulon repressor / proline dehydrogenase / delta 1-pyrroline-5-carboxylate dehydrogenase: putA.
* L-erythro-4-Hydroxyglutamate => (4R)-4-Hydroxy-2-oxoglutarate. L-erythro-4-Hydroxyglutamate + 2-Oxoglutarate <=> (4R)-4-Hydroxy-2-oxoglutarate + L-Glutamate (R05052, EC 2.6.1.1). Catalysed by aspartate aminotransferase: aspC (ECOK1_0995).
* L-1-Pyrroline-3-hydroxy-5-carboxylate => L-erythro-4-Hydroxyglutamate. L-1-Pyrroline-3-hydroxy-5-carboxylate + NAD+ + 2 H2O <=> L-erythro-4-Hydroxyglutamate + NADH + H+ (R04444, EC 1.2.1.88). Catalysed by RHH-type transcriptional regulator, proline utilization regulon repressor / proline dehydrogenase / delta 1-pyrroline-5-carboxylate dehydrogenase: putA.
* L-1-Pyrroline-3-hydroxy-5-carboxylate => L-erythro-4-Hydroxyglutamate. L-1-Pyrroline-3-hydroxy-5-carboxylate + NADP+ + 2 H2O <=> L-erythro-4-Hydroxyglutamate + NADPH + H+ (R04445, EC 1.2.1.88). Catalysed by RHH-type transcriptional regulator, proline utilization regulon repressor / proline dehydrogenase / delta 1-pyrroline-5-carboxylate dehydrogenase: putA.

Modules complete in this genome:
* Polyamine biosynthesis, arginine => agmatine => putrescine => spermidine (M00133)
* Proline biosynthesis, glutamate => proline (M00015)
* Arginine succinyltransferase pathway, arginine => glutamate (M00879)
* Proline degradation, proline => glutamate (M00970)
